Folate Metabolism in an organism or community that the file does not name
Subsystem of CP026386 (sDiegoMart/coralme), a genome-scale metabolic model of an organism or community that the file does not name. It holds 9 reactions and 15 genes.
The model file names no subsystems; reactions are grouped by the subsystem or pathway that their identifiers have in BiGG, VMH, KEGG or MetaCyc, so a group may be only a fragment of its pathway.

1. Glycolaldehyde dehydrogenase, EC 1.2.1.21, 1.2.1.-
   H2O + NAD+ + Glycolaldehyde → 2 H+ + NADH + Glycolate  (cytosol)
   Genes: G_PA14_11810 or G_PA14_11810

2. 2-amino-4-hydroxy-6-hydroxymethyldihydropteridine diphosphokinase, EC 2.7.6.3
   ATP + 2 Amino 4 hydroxy 6 hydroxymethyl 7 8 dihydropteridine → H+ + AMP + 2 Amino 4 hydroxy 6 hydroxymethyl 7 8 dihydropteridine diphosphate  (cytosol)
   Genes: G_PA14_62570 or G_PA14_07600

3. Dihydropteroate synthase, EC 2.5.1.15
   4-Aminobenzoate + 2 Amino 4 hydroxy 6 hydroxymethyl 7 8 dihydropteridine diphosphate → Diphosphate + Dihydropteroate  (cytosol)
   Genes: G_PA14_62850

4. Formyltetrahydrofolate deformylase, EC 3.5.1.10
   10-Formyltetrahydrofolate + H2O → H+ + Formate + 5,6,7,8-Tetrahydrofolate  (cytosol)
   Genes: G_PA14_56060 or G_PA14_71530

5. Glycine Cleavage System, EC 1.4.4.2, 1.8.1.4, 2.1.2.10
   NAD+ + Glycine + 5,6,7,8-Tetrahydrofolate → Ammonium + NADH + CO2 + 5,10-Methylenetetrahydrofolate  (cytosol)
   Genes: (G_PA14_68860 and G_PA14_68850 and G_PA14_68870 and G_PA14_43970) or (G_PA14_32985 and G_PA14_33000 and G_PA14_33040 and G_PA14_43970)

6. 5 10 methylenetetrahydrofolatereductase  NADPH, EC 1.5.1.20
   2 H+ + NADPH + 5,10-Methylenetetrahydrofolate → NADP+ + 5-Methyltetrahydrofolate  (cytosol)
   Genes: G_PA14_05590

7. Methylenetetrahydrofolate dehydrogenase (NADP), EC 1.5.1.5, 3.5.4.9
   NADP+ + 5,10-Methylenetetrahydrofolate ⇌ NADPH + 5,10-Methenyltetrahydrofolate  (cytosol)
   Genes: G_PA14_41350

8. Methenyltetrahydrofolate cyclohydrolase, EC 1.5.1.15, 3.5.4.9, 1.5.1.5
   H2O + 5,10-Methenyltetrahydrofolate ⇌ 10-Formyltetrahydrofolate + H+  (cytosol)
   Genes: G_PA14_41350

9. 5,10-methylenetetrahydrofolate reductase (NADH), EC 1.5.1.20
   2 H+ + NADH + 5,10-Methylenetetrahydrofolate → NAD+ + 5-Methyltetrahydrofolate  (cytosol)
   Genes: G_PA14_05590

Genes: G_PA14_62850, G_PA14_56060, G_PA14_71530, G_PA14_11810, G_PA14_62570, G_PA14_07600, G_PA14_41350, G_PA14_05590, G_PA14_68860, G_PA14_68850, G_PA14_68870, G_PA14_43970, G_PA14_32985, G_PA14_33000, G_PA14_33040